Path2Models BMID000000141047: Glycosphingolipid biosynthesis - ganglio series
Organism: Bifidobacterium bifidum (strain PRL2010)
2 reactions and 2 genes.
The model assigns no subsystems; reactions are grouped by the KEGG pathway of their KEGG reaction, so a group may be only a fragment of its pathway. Arrows are two-way because the pipeline did not curate directions.

reaction | equation | compartment | EC | gene rule | PMID
MNXR56880_i: (N-Acetylneuraminyl)-galactosylglucosylceramide N-acetylgalactosaminyltransferase | H(+) + UDP + beta-D-GalNAc-(1->4)-[alpha-Neu5Ac-(2->3)]-beta-D-Gal-(1->4)-beta-D-Glc-(1<->1')-Cer <=> UDP-N-acetyl-alpha-D-galactosamine + alpha-N-acetylneuraminyl-(2->3)-alpha-D-galactosyl-(1->4)-beta-D-glucosyl-(1<->1)-ceramide | intracellular | 2.4.1.165, 2.4.1.92 | BBPR_1438 or BBPR_1529 | -
MNXR59672_i: N-Acetyl-D-galactosaminyl-(N-acetylneuraminyl)-D-galactosyl-D- glucosylceramide N-acetylhexosaminohydrolase | H2O + beta-D-GalNAc-(1->4)-[alpha-Neu5Ac-(2->3)]-beta-D-Gal-(1->4)-beta-D-Glc-(1<->1')-Cer <=> N-acetyl-D-galactosamine + alpha-N-acetylneuraminyl-(2->3)-alpha-D-galactosyl-(1->4)-beta-D-glucosyl-(1<->1)-ceramide | intracellular | 3.2.1.52 | BBPR_1438 or BBPR_1529 | -